AGORA 1.03 Lachnospira multipara ATCC 19207, a genome-scale metabolic model of Lachnospira multipara ATCC 19207: subsystems with one or two reactions

Methane metabolism
- D-arabino-6-Phospho-hex-3-ulose <-> D-Fructose 6-phosphate in the cytosol. 6-phospho-3-hexuloisomerase, encoded by g.209041.CDS.1467.

beta-Alanine metabolism
- 4-Aminobutanal + H2O + NAD+ -> 4-Aminobutanoate + 2 H+ + NADH in the cytosol. Aminobutyraldehyde Dehydrogenase (EC 1.2.1.-, 1.2.1.19, 1.2.1.3), encoded by g.209041.CDS.558.
- L-aspartate(1-) + H+ -> beta-alanine + CO2 in the cytosol. Aspartate 1-Decarboxylase (EC 4.1.1.11, 4.1.1.15), encoded by g.209041.CDS.324 or (g.209041.CDS.2002 or g.209041.CDS.1181).

Fatty acid oxidation
- acyl carrier protein + Acetyl-CoA <-> Acetyl-ACP + CoA in the cytosol. Acetyl Coenzyme A Acp Transacylase (EC 2.3.1.-, 2.3.1.179, 2.3.1.180), encoded by g.209041.CDS.1704 and g.209041.CDS.1083.
- acyl carrier protein + Malonyl-CoA <-> CoA + Malonyl-[acyl-carrier protein] in the cytosol. Malonyl Coenzyme A-Acp Transacylase (EC 2.3.1.-, 2.3.1.0, 2.3.1.39), encoded by g.209041.CDS.1588.

Aminobenzoate degradation
- Benzamide + H2O -> benzoate + Ammonium in the cytosol. Acylamide aminohydrolase, encoded by g.209041.CDS.538.

Benzoate degradation
- 2-Carboxy-2,5-dihydro-5-oxofuran-2-acetate + H+ -> 5-Oxo-4,5-dihydrofuran-2-acetate + CO2 in the cytosol. 4-carboxymuconolactone decarboxylase (EC 4.1.1.44), encoded by g.209041.CDS.165.
- 5-Oxo-4,5-dihydrofuran-2-acetate + H2O -> 3-Oxoadipate + H+ in the cytosol. 3-oxoadipate enol-lactone hydrolase (EC 3.1.1.24), encoded by g.209041.CDS.2272.

Nucleotide sugar metabolism
- dTTP + D-Glucose 1-phosphate + H+ -> dTDP-glucose(2-) + Diphosphate in the cytosol. Glucose-1-Phosphate Thymidylyltransferase (EC 2.7.7.24), encoded by g.209041.CDS.1334.
- dTDP-glucose(2-) -> dTDP-4-dehydro-6-deoxy-alpha-D-glucose(2-) + H2O in the cytosol. DTDPglucose 4, 6-Dehydratase (EC 4.2.1.46), encoded by g.209041.CDS.1248.

Ascorbate and aldarate metabolism
- D-Galactarate -> 5-Dehydro-4-deoxy-D-glucarate + H2O in the cytosol. galactarate dehydratase (EC 4.2.1.42), encoded by g.209041.CDS.1248.

tRNA Charging
- ATP + L-glutamate(1-) + tRNA (Glu) -> AMP + L-Glutamyl-tRNA(Glu) + Diphosphate in the cytosol. Glutamyl-tRNA synthetase (EC 6.1.1, 6.1.1.17, 6.1.1.24), encoded by g.209041.CDS.945.

Tetrahydrobiopterin metabolism
- GTP + H2O -> 7,8-dihydroneopterin 3-triphosphate(4-) + Formate + H+ in the cytosol. GTP Cyclohydrolase I (EC 3.5.4.16), encoded by g.209041.CDS.1238 or g.209041.CDS.1741.

Miscellaneous
- CO2 + H2O <-> H+ + Bicarbonate in the cytosol. Carboxylic Acid Dissociation, no gene assigned.
- H2O + triphosphate(5-) -> H+ + phosphate + Diphosphate in the cytosol. Inorganic Triphosphatase (EC 3.6.1.25), no gene assigned.

Biosynthesis of siderophore group nonribosomal peptides
- H2O + Isochorismate -> 2,3-Dihydro-2,3-dihydroxybenzoate + pyruvate in the cytosol. isochorismatase (EC 3.3.2.1), encoded by g.209041.CDS.408.

Inositol phosphate metabolism
- myo-inositol + NAD+ -> 2-Inosose + H+ + NADH in the cytosol. inositol 2 dehydrogenase (EC 1.1.1.18), encoded by g.209041.CDS.1137.

Taurine and hypotaurine metabolism
- L-cysteate(1-) + H+ -> CO2 + Taurine in the cytosol. 3-Sulfoalanine Carboxy-Lyase (EC 4.1.1.15, 4.1.1.29), encoded by g.209041.CDS.2002 or g.209041.CDS.1181.

Squalene and cholesterol synthesis
- ATP + (R)-mevalonate -> (R)-5-phosphonatomevalonate(3-) + ADP + H+ in the cytosol. Mevalonate Kinase (ATP) Cytosol, encoded by g.209041.CDS.131.

Nitrogen metabolism
- 16 ATP + 8 Reduced ferredoxin + 16 H2O + 2 Nitrogen -> 16 ADP + 8 Oxidized ferredoxin + 2 Hydrogen + 12 H+ + 4 Ammonium + 16 phosphate in the cytosol. Nitrogenase, encoded by g.209041.CDS.1522 or g.209041.CDS.1175.

Oxidative phosphorylation
- H2O + Diphosphate -> H+ + 2 phosphate in the cytosol. Inorganic Diphosphatase (EC 3.6.1.1), encoded by g.209041.CDS.2095.

Vitamin A metabolism
- NAD+ + All-trans-Retinol <-> H+ + NADH + All-trans-Retinal in the cytosol. Retinol Dehydrogenase (All-Trans) (EC 1.1.1.1, 1.1.1.105), encoded by g.209041.CDS.694 or g.209041.CDS.1795 or g.209041.CDS.1253.

Carbon fixation in photosynthetic organisms
- H2O + Sedoheptulose 1,7-bisphosphate -> phosphate + Sedoheptulose 7-phosphate in the cytosol. Sedoheptulose 1,7-bisphosphate 1-phosphohydrolase, encoded by g.209041.CDS.702.

Selenoamino acid metabolism
- H2O + Se-Adenosylselenohomocysteine -> Adenosine + Selenohomocysteine in the cytosol. Se-Adenosylselenohomocysteine Hydrolase (EC 3.3.1.1), encoded by g.209041.CDS.408.

ROS detoxification
- Hydrogen peroxide + Reduced thioredoxin -> 2 H2O + Oxidized thioredoxin in the cytosol. hydrogen peroxide reductase (thioredoxin) (EC 1.11.1.15, 1.11.1.16), encoded by g.209041.CDS.1422.

Sulfur metabolism
- H+ + NADPH + Oxidized thioredoxin <-> NADP+ + Reduced thioredoxin in the cytosol. Thioredoxin reductase (EC 1.8.1.9), encoded by g.209041.CDS.1524.
- 2 Reduced glutathione + thiosulfate(2-) <-> Oxidized glutathione + Hydrogen sulfide + Sulfite in the cytosol. Thiosulfate thiol sulfurtransferase, encoded by g.209041.CDS.321.

Bile acid synthesis
- NAD+ + 5beta-cholestane-3alpha,7alpha,26-triol <-> H+ + NADH + 3alpha,7alpha-dihydroxy-5beta-cholestan-26-al in the cytosol. Alcohol Dehydrogenase Bile Acid Biosynthesis, encoded by g.209041.CDS.1795 or g.209041.CDS.694 or g.209041.CDS.1253.